One subsystem of Arabidopsis (sysbiolux/ISB705MetabolicNetworkModeling), a genome-scale metabolic model of Arabidopsis thaliana: 10 reactions and 14 genes.
The model file names no subsystems; reactions are grouped by the subsystem or pathway that their identifiers have in BiGG, VMH, KEGG or MetaCyc, so a group may be only a fragment of its pathway.

1. acetyl-CoA:oxaloacetate C-acetyltransferase (thioester-hydrolysing)
   Acetyl-CoA + H2O + Oxaloacetate <=> CoA + Citrate + H+  (mitochondrion)

2. acetyl-CoA:oxaloacetate C-acetyltransferase (thioester-hydrolysing)
   H2O + Acetyl-CoA + Oxaloacetate <=> CoA + Citrate + H+  (peroxisome)

3. acetyl-CoA:oxaloacetate C-acetyltransferase
   H+ + Orthophosphate + ADP + Acetyl-CoA + Oxaloacetate <=> ATP + CoA + Citrate  (cytoplasm)
   Genes: (ACLA-3 [AT1G09430] and ACLA-1 [AT1G10670] and ACLA-2 [AT1G60810]) or (ACLB-1 [AT3G06650] and ACLB-2 [AT5G49460])

4. Succinate:CoA ligase (ADP-forming)
   H+ + ADP + Orthophosphate + Succinyl-CoA <=> CoA + ATP + Succinate  (mitochondrion)
   Genes: AT2G20420 and AT5G08300 and AT5G23250

5. ATP:thiamine diphosphotransferase
   3-Carboxy-1-hydroxypropyl-ThPP + CO2 <=> H+ + 2-Oxoglutarate + Thiamin diphosphate  (mitochondrion)
   Genes: AT3G55410 or AT5G65750

6. Isocitrate:NAD+ oxidoreductase (decarboxylating)
   CO2 + 2-Oxoglutarate + NADH <=> Isocitrate + NAD+  (mitochondrion)

7. 2-oxoglutarate:ferredoxin oxidoreductase (decarboxylating)
   H+ + Succinyl-CoA + CO2 + Reduced ferredoxin <=> CoA + 2-Oxoglutarate + Oxidized ferredoxin  (mitochondrion)

8. succinyl-CoA:enzyme N6-(dihydrolipoyl)lysine S-succinyltransferase
   3-Carboxy-1-hydroxypropyl-ThPP + Enzyme N6-(lipoyl)lysine <=> Thiamin diphosphate + C00N01  (mitochondrion)
   Genes: AT3G55410 and AT5G65750

9. (S)-malate hydro-lyase (fumarate-forming)
   H2O + Fumarate <=> (S)-Malate  (mitochondrion)
   Genes: FUM1 [AT2G47510] or FUM2 [AT5G50950]

10. succinyl-CoA:enzyme N6-(dihydrolipoyl)lysine S-succinyltransferase
   Succinyl-CoA + Enzyme N6-(dihydrolipoyl)lysine <=> CoA + [Dihydrolipoyllysine-residue succinyltransferase]  (mitochondrion)
   Genes: AT4G26910 and AT5G55070

Subsystem: Citrate cycle (TCA cycle)